Zeatin biosynthesis in Salmonella enterica subsp enterica serovar Agona str 19 F 03
Subsystem of AGORA2 Salmonella enterica subsp enterica serovar Agona str 19 F 03, a genome-scale metabolic model of Salmonella enterica subsp enterica serovar Agona str 19 F 03, version 2.01. It holds 3 reactions and 3 genes.

- ATP + Dimethylallyl diphosphate + H+ ⇌ Isopentenyladenosine-5-triphosphate + Diphosphate in the cytosol. 2-Isopentenyl-diphosphate:ATP delta2-isopentenyltransferase, encoded by WP_000764711.1 or SA19_RS10100.
- O-Acetyl-L-serine + trans-Zeatin ⇌ Acetate + H+ + Lupinate in the cytosol. O-Acetyl-L-serine acetate-lyase (adding N6-substituted adenine), encoded by WP_001109234.1.
- ADP + Dimethylallyl diphosphate + H+ ⇌ Isopnetenyladenosine-5-diphosphate + Diphosphate in the cytosol. 2-Isopentenyl-diphosphate:ADP delta2-isopentenyltransferase, encoded by WP_000764711.1 or SA19_RS10100.

Genes: WP_000764711.1, SA19_RS10100, WP_001109234.1